Cholesterol metabolism in Haemophilus parainfluenzae T3T1
Subsystem of AGORA 1.03 Haemophilus parainfluenzae T3T1, a genome-scale metabolic model of Haemophilus parainfluenzae T3T1. It holds 4 reactions and 3 genes.

1. Dimethylallyltranstransferase (DMATT), EC 2.5.1.1
   Dimethylallyl diphosphate + Isopentenyl diphosphate → Geranyl diphosphate + Diphosphate  (cytosol)
   Genes: unknown gene and g.3441.peg.709 and g.3441.peg.709 and g.3441.peg.302

2. Geranyltranstransferase (GRTT), EC 2.5.1.10
   Geranyl diphosphate + Isopentenyl diphosphate → Farnesyl diphosphate + Diphosphate  (cytosol)
   Genes: (g.3441.peg.302 and g.3441.peg.709 and g.3441.peg.709 and unknown gene) or g.3441.peg.709

3. Farnesyltranstransferase (FRTT), EC 2.5.1.29
   Farnesyl diphosphate + Isopentenyl diphosphate → 2-trans,6-trans,10-trans-geranylgeranyl diphosphate(3-) + Diphosphate  (cytosol)
   Genes: g.3441.peg.302

4. Farnesyltranstransferase (Trans, Trans, Cis-Geranylgeranyl Diphosphate-Generating) (FT), EC 2.5.1.-
   Farnesyl diphosphate + Isopentenyl diphosphate → Diphosphate + trans,trans,cis-Geranylgeranyl diphosphate  (cytosol)
   Genes: g.3441.peg.609

Genes: g.3441.peg.709, g.3441.peg.302, g.3441.peg.609